AGORA2 Aliivibrio fischeri ES114: Alanine and aspartate metabolism
Organism: Aliivibrio fischeri ES114
10 reactions and 11 genes.

reaction | equation | compartment | EC | gene rule | PMID
AGTi: Alanine glyoxylate aminotransferase (irreversible) | L-alanine + glyoxylate => Glycine + Pyruvate | cytosol | 2.6.1.44 | Aliivibrio_fischeri_ES114__.RAST.CDS.333 and Aliivibrio_fischeri_ES114__.RAST.CDS.333 | -
ALAD_R: Alanine dehydrogenase (EC 1.4.1.1) | L-alanine + H2O + NAD+ <=> H+ + NADH + Ammonium + Pyruvate | cytosol | 1.4.1.1 | Aliivibrio_fischeri_ES114__.RAST.CDS.906 | -
ALAR: Alanine Racemase | L-alanine <=> D-alanine | cytosol | 5.1.1.1 | Aliivibrio_fischeri_ES114__.RAST.CDS.296 or Aliivibrio_fischeri_ES114__.RAST.CDS.736 | -
ALAALA: D-alanine--D-alanine ligase (EC 6.3.2.4) | 2 D-alanine + ATP => ADP + D-Alanyl-D-alanine + H+ + phosphate | cytosol | 6.3.2.4 | - | -
ARGSL: Argininosuccinate Lyase | N(omega)-(L-Arginino)succinate <=> L-arginine + Fumarate | cytosol | 4.3.2.1 | Aliivibrio_fischeri_ES114__.RAST.CDS.2357 | -
ARGSS: Argininosuccinate Synthase | L-aspartate + ATP + L-citrulline => AMP + N(omega)-(L-Arginino)succinate + H+ + Diphosphate | cytosol | 6.3.4.5 | Aliivibrio_fischeri_ES114__.RAST.CDS.2358 | -
ASNS1: Asparagine Synthase (Glutamine-Hydrolysing) | L-aspartate + ATP + L-glutamine + H2O => AMP + L-asparagine + L-glutamate + H+ + Diphosphate | cytosol | 6.3.5.4 | Aliivibrio_fischeri_ES114__.RAST.CDS.805 | -
r0127: L-Asparagine Amidohydrolase / Cyanoamino Acid Metabolism / Nitrogen Metabolism Ec:3.5.1.1 Ec:3.5.1.38 | L-asparagine + H2O => L-aspartate + Ammonium | cytosol | 3.5.1.38 | Aliivibrio_fischeri_ES114__.RAST.CDS.1559 | -
ASPT: L-aspartase | L-aspartate => Fumarate + Ammonium | cytosol | 4.3.1.1 | Aliivibrio_fischeri_ES114__.RAST.CDS.2409 | -
ASPTA: Aspartate Transaminase | 2-Oxoglutarate + L-aspartate <=> L-glutamate + Oxaloacetate | cytosol | 2.6.1.1 | Aliivibrio_fischeri_ES114__.RAST.CDS.2906 or Aliivibrio_fischeri_ES114__.RAST.CDS.1519 | -

Genes: Aliivibrio_fischeri_ES114__.RAST.CDS.333, Aliivibrio_fischeri_ES114__.RAST.CDS.906, Aliivibrio_fischeri_ES114__.RAST.CDS.296, Aliivibrio_fischeri_ES114__.RAST.CDS.736, Aliivibrio_fischeri_ES114__.RAST.CDS.2357, Aliivibrio_fischeri_ES114__.RAST.CDS.2358, Aliivibrio_fischeri_ES114__.RAST.CDS.805, Aliivibrio_fischeri_ES114__.RAST.CDS.2409, Aliivibrio_fischeri_ES114__.RAST.CDS.2906, Aliivibrio_fischeri_ES114__.RAST.CDS.1519, Aliivibrio_fischeri_ES114__.RAST.CDS.1559